Cardiolipin Biosynthesis CL(P-16:0e/18:2(9Z,12Z)/P-16:0e/18:2(9Z,12Z)) (SMP0668623)

Organism: Escherichia coli (strain SMS-3-5 / SECEC)
Category: Metabolite Pathway / Metabolic
Propagated by homology from SMP0631068

Summary:
Phospholipids are membrane components in E. coli. The major phospholipids of E. coli are phosphatidylethanolamine, phosphatidylglycerol, and cardiolipin. All phospholipids contain sn-glycerol-3-phosphate esterified with fatty acids at the sn-1 and sn-2 positions. The reaction starts from a glycerone phosphate (dihydroxyacetone phosphate) produced in glycolysis. The glycerone phosphate is transformed into an sn-glycerol 3-phosphate (glycerol 3 phosphate) by NADPH-driven glycerol-3-phosphate dehydrogenase. sn-Glycerol 3-phosphate is transformed to a 1-acyl-sn-glycerol 3-phosphate (lysophosphatidic acid). This can be achieved by an sn-glycerol-3-phosphate acyltransferase that interacts either with a long-chain acyl-CoA or with an acyl-[acp]. The 1-acyl-sn-glycerol 3-phosphate is transformed into a 1,2-diacyl-sn-glycerol 3-phosphate (phosphatidic acid) through a 1-acylglycerol-3-phosphate O-acyltransferase. This compound is then converted into a CPD-diacylglycerol through a CTP phosphatidate cytididyltransferase. CPD-diacylglycerol can be transformed either into an L-1-phosphatidylserine or an L-1-phosphatidylglycerol-phosphate through a phosphatidylserine synthase or a phosphatidylglycerophosphate synthase, respectively. The L-1-phosphatidylserine transforms into L-1-phosphatidylethanolamine through a phosphatidylserine decarboxylase. On the other hand, L-1-phosphatidylglycerol-phosphate gets transformed into an L-1-phosphatidyl-glycerol through a phosphatidylglycerophosphatase. These 2 products combine to produce a cardiolipin and an ethanolamine. The L-1 phosphatidyl-glycerol can also interact with cardiolipin synthase resulting in a glycerol and a cardiolipin.

References:
PMID 18708504